One subsystem of AGORA 1.03 Parabacteroides distasonis ATCC 8503, a genome-scale metabolic model of Parabacteroides distasonis ATCC 8503: 11 reactions and 7 genes.

reaction | equation | compartment | EC | gene rule | PMID
DCMP Deaminase | dCMP + Water + proton ⇌ dUMP + Ammonium | cytosol | 3.5.4.12 | 435591.18.peg.201 | -
5-Nucleotidase (dUMP) | dUMP + Water → Deoxyuridine + hydrogenphosphate | cytosol | 3.1.3.5, 3.1.3.89 | (435591.18.peg.1470 or 435591.18.peg.1831) or 435591.18.peg.2672 | -
Dihydrouracil Dehydrogenase (NADP) | 5,6-dihydrouracil + Nicotinamide adenine dinucleotide phosphate ⇌ proton + Nicotinamide adenine dinucleotide phosphate - reduced + uracil | cytosol | 1.3.1.2 | 435591.18.peg.1198 | -
Dihydrothymin Dehydrogenase (NADP) | 5,6-dihydrothymine + Nicotinamide adenine dinucleotide phosphate ⇌ proton + Nicotinamide adenine dinucleotide phosphate - reduced + Thymine | cytosol | 1.3.1.2 | 435591.18.peg.1198 | -
DUTP Diphosphatase | dUTP + Water → dUMP + proton + Diphosphate | cytosol | 3.6.1.-, 3.6.1.23, 3.6.1.9 | 435591.18.peg.3220 | -
5-Nucleotidase (UMP) | Water + UMP → hydrogenphosphate + Uridine | cytosol | 3.1.3.5 | 435591.18.peg.1470 or 435591.18.peg.1831 | -
5-Nucleotidase (dCMP) | dCMP + Water → Deoxycytidine + hydrogenphosphate | cytosol | 3.1.3.5, 3.1.3.89 | 435591.18.peg.1470 or 435591.18.peg.1831 | -
Deoxycytidine Deaminase | Deoxycytidine + Water + proton → Deoxyuridine + Ammonium | cytosol | 3.5.4.5 | 435591.18.peg.2132 | -
5-Nucleotidase (CMP) | CMP + Water → Cytidine + hydrogenphosphate | cytosol | 3.1.3.5, 3.1.3.91 | 435591.18.peg.1470 or 435591.18.peg.1831 | -
Cytidine Deaminase | Cytidine + Water + proton → Ammonium + Uridine | cytosol | 3.5.4.5 | 435591.18.peg.2132 | -
5-Nucleotidase (dTMP) | dTMP + Water → hydrogenphosphate + Thymidine | cytosol | 3.1.3.35, 3.1.3.5, 3.1.3.89 | 435591.18.peg.1470 or 435591.18.peg.1831 | -

Subsystem: Pyrimidine catabolism